A KEGG organism pathway
Organism: Streptomyces sp. CA-256286 (Prokaryotes > Bacteria > Actinomycetota > Streptomyces)
The steps and any description are KEGG's general ones. This genome's genes are matched to them by orthology.
Only part of this genome's gene assignments is listed here.

[Interactions and regulation (reference wiring, genes placed by orthology)]
  Key: -> activation, -| inhibition, => induced expression, =| repressed expression, --- binding, -+- dissociation, ..> indirect effect, -/- lost interaction, ... state change.
  beta-Lactam antibiotics -| mrdA
  beta-Lactam antibiotics -> JHY03_47380 [oppA] group (JHY03_47380 [oppA], JHY03_47390 [oppB], JHY03_47360 [oppD], JHY03_47410 [oppD]) (indirect effect)
  beta-Lactam antibiotics -> JHY03_06480 [blaR1]

[Genes]
  JHY03_06480: M56 family peptidase [K02172]
  mrdA (JHY03_21360): penicillin-binding protein 2 [K05515; EC 3.4.16.4]
  JHY03_47380: ABC transporter substrate-binding protein [K15580]
  JHY03_47390: ABC transporter permease [K15581]
  JHY03_47360: ABC transporter ATP-binding protein [K15583]
  JHY03_47410: ABC transporter ATP-binding protein [K15583]

This pathway is beta-Lactam resistance - Streptomyces sp. CA-256286.
KEGG pathway stcz01501
Class: Human Diseases > Drug resistance: antimicrobial
